blankName (saracardoso/Metabolic_Models): Transport reactions (part 11 of 21)
Organism: Homo sapiens
4034 reactions and 586 genes.

1752. MAR07990
   5alpha-dihydrotestosterone-glucuronide [cytosol] + ATP [cytosol] + H2O [cytosol] -> 5alpha-dihydrotestosterone-glucuronide [extracellular] + ADP [cytosol] + H+ [cytosol] + Pi [cytosol]
   Genes: ABCC1 Closed in the default model.

1753. MAR07994
   vitamin D2 [cytosol] <-> vitamin D2 [extracellular]

1754. MAR07997
   25-hydroxyvitamin D2 [cytosol] <-> 25-hydroxyvitamin D2 [extracellular]

1755. MAR08010
   calcidiol [cytosol] <-> calcidiol [extracellular]

1756. MAR08023
   [protein]-L-lysine [cytosol] -> [protein]-L-lysine [extracellular] Closed in the default model.

1757. Peptide (Lysine) Nuclear Transport via Diffusion (MAR01597), EC 3.1.4.17
   [protein]-L-lysine [extracellular] -> [protein]-L-lysine [nucleus] Closed in the default model.

1758. MAR08024
   [protein]-L-lysine [cytosol] <-> [protein]-L-lysine [nucleus]

1759. MAR08031
   debrisoquin [cytosol] <-> debrisoquin [extracellular]
   Genes: SLC22A2

1760. MAR08033
   4-hydroxy-debrisoquine [cytosol] <-> 4-hydroxy-debrisoquine [extracellular]

1761. MAR08035
   4-nitrocatechol [cytosol] -> 4-nitrocatechol [extracellular] Closed in the default model.

1762. MAR08039
   coumarin [cytosol] -> coumarin [extracellular] Closed in the default model.

1763. MAR08041
   umbelliferone [cytosol] -> umbelliferone [extracellular] Closed in the default model.

1764. MAR08042
   antipyrine [cytosol] <-> antipyrine [extracellular]

1765. MAR08044
   edaravone [cytosol] <-> edaravone [extracellular]

1766. MAR08045
   omeprazole [cytosol] <-> omeprazole [extracellular]

1767. MAR08047
   5-hydroxy-omeprazole [cytosol] <-> 5-hydroxy-omeprazole [extracellular]

1768. MAR08048
   paclitaxel [cytosol] -> paclitaxel [extracellular] Closed in the default model.

1769. MAR08050
   6-hydroxypaclitaxel [cytosol] -> 6-hydroxypaclitaxel [extracellular] Closed in the default model.

1770. MAR08051
   tolbutamide [cytosol] -> tolbutamide [extracellular] Closed in the default model.

1771. MAR08053
   4-hydroxy-tolbutamide [cytosol] -> 4-hydroxy-tolbutamide [extracellular] Closed in the default model.

1772. MAR08054
   nifedipine [cytosol] -> nifedipine [extracellular] Closed in the default model.

1773. MAR08056
   hydroxy-nifedipine [cytosol] -> hydroxy-nifedipine [extracellular] Closed in the default model.

1774. MAR08057
   ebastine [cytosol] -> ebastine [extracellular] Closed in the default model.

1775. MAR08061
   hydroxylated-ebastine [cytosol] -> hydroxylated-ebastine [extracellular] Closed in the default model.

1776. MAR08073
   deoxyribose [cytosol] -> deoxyribose [extracellular] Closed in the default model.

1777. MAR08079
   2-methylcitrate [cytosol] <-> 2-methylcitrate [extracellular]

1778. MAR08080
   3,4-dihydroxyphenylethyleneglycol [cytosol] <-> 3,4-dihydroxyphenylethyleneglycol [extracellular]

1779. MAR08095
   norepinephrine sulfate [cytosol] -> norepinephrine sulfate [extracellular]

1780. MAR08101
   4-nitrophenyl-sulfate [cytosol] -> 4-nitrophenyl-sulfate [extracellular] Closed in the default model.

1781. MAR08103
   4-pyridoxate [cytosol] + ATP [cytosol] + H2O [cytosol] -> 4-pyridoxate [extracellular] + ADP [cytosol] + H+ [cytosol] + Pi [cytosol]

1782. MAR08104
   5-alpha-dihydrotestosterone [cytosol] <-> 5-alpha-dihydrotestosterone [extracellular]

1783. MAR08154
   gal-glcnac-gal-globoside [cytosol] -> gal-glcnac-gal-globoside [extracellular] Closed in the default model.

1784. MAR08158
   sialyl(1,3)-sialyl(2,6)-galactosylgloboside [cytosol] -> sialyl(1,3)-sialyl(2,6)-galactosylgloboside [extracellular] Closed in the default model.

1785. MAR08161
   sialyl(2,3)-sialyl(2,6)-galactosylgloboside [cytosol] -> sialyl(2,3)-sialyl(2,6)-galactosylgloboside [extracellular] Closed in the default model.

1786. MAR08164
   disialylgalactosylgloboside [cytosol] -> disialylgalactosylgloboside [extracellular] Closed in the default model.

1787. MAR08214
   digalactosylceramidesulfate [cytosol] -> digalactosylceramidesulfate [extracellular] Closed in the default model.

1788. MAR08223
   fucosyl-galactosylgloboside [cytosol] -> fucosyl-galactosylgloboside [extracellular] Closed in the default model.

1789. MAR08225
   acetyl-CoA [cytosol] -> acetyl-CoA [Golgi apparatus]
   Genes: SLC33A1 Closed in the default model.

1790. MAR08229
   9-O-acetylated-GD3 [cytosol] -> 9-O-acetylated-GD3 [extracellular] Closed in the default model.

1791. MAR08231
   9-O-acetylated-GT3 [cytosol] -> 9-O-acetylated-GT3 [extracellular] Closed in the default model.

1792. MAR08240
   sphinganine-1-phosphate [cytosol] <-> sphinganine-1-phosphate [extracellular]

1793. MAR08247
   sphingosylphosphorylcholine [cytosol] -> sphingosylphosphorylcholine [extracellular] Closed in the default model.

1794. MAR08253
   galgalgalthcrm heparan sulfate [cytosol] -> galgalgalthcrm heparan sulfate [extracellular] Closed in the default model.

1795. MAR08266
   fucacgalfucgalacglcgalgluside heparan sulfate [cytosol] -> fucacgalfucgalacglcgalgluside heparan sulfate [extracellular] Closed in the default model.

1796. MAR08270
   fucgalfucgalacglcgalgluside heparan sulfate [cytosol] -> fucgalfucgalacglcgalgluside heparan sulfate [extracellular] Closed in the default model.

1797. MAR08273
   glycolipid [cytosol] -> glycolipid [extracellular] Closed in the default model.

1798. MAR08283
   galfuc12gal14acglcgalgluside heparan sulfate [cytosol] -> galfuc12gal14acglcgalgluside heparan sulfate [extracellular] Closed in the default model.

1799. MAR08290
   type III A glycolipid [cytosol] -> type III A glycolipid [extracellular] Closed in the default model.

1800. MAR08297
   type IIIAb [cytosol] -> type IIIAb [extracellular] Closed in the default model.

1801. MAR08300
   galfucgalacglcgal14acglcgalgluside heparan sulfate [cytosol] -> galfucgalacglcgal14acglcgalgluside heparan sulfate [extracellular] Closed in the default model.

1802. MAR08304
   galgalfucfucgalacglcgalacglcgal14acglcgalgluside heparan sulfate [cytosol] -> galgalfucfucgalacglcgalacglcgal14acglcgalgluside heparan sulfate [extracellular] Closed in the default model.

1803. MAR08311
   fucfucfucgalacglc13galacglcgal14acglcgalgluside heparan sulfate [cytosol] <-> fucfucfucgalacglc13galacglcgal14acglcgalgluside heparan sulfate [extracellular]

1804. MAR08313
   fucfuc132galacglcgal14acglcgalgluside heparan sulfate [cytosol] -> fucfuc132galacglcgal14acglcgalgluside heparan sulfate [extracellular] Closed in the default model.

1805. MAR08315
   fucfucfucgalacglcgal14acglcgalgluside heparan sulfate [cytosol] -> fucfucfucgalacglcgal14acglcgalgluside heparan sulfate [extracellular] Closed in the default model.

1806. MAR08321
   IV3Neu5Ac,III4Fuc-Lc4Cer [cytosol] -> IV3Neu5Ac,III4Fuc-Lc4Cer [extracellular] Closed in the default model.

1807. MAR08324
   lacto-N-fucopentaosyl-III-ceramide [cytosol] -> lacto-N-fucopentaosyl-III-ceramide [extracellular] Closed in the default model.

1808. MAR08329
   3,8-LD1 [cytosol] -> 3,8-LD1 [extracellular] Closed in the default model.

1809. MAR08336
   III3Fuc-nLc6Cer [cytosol] -> III3Fuc-nLc6Cer [extracellular] Closed in the default model.

1810. MAR08339
   VI3NeuAc-nLc6Cer [cytosol] -> VI3NeuAc-nLc6Cer [extracellular] Closed in the default model.

1811. MAR08340
   L-arabinose [cytosol] <-> L-arabinose [extracellular]

1812. MAR08343
   L-arabitol [cytosol] -> L-arabitol [extracellular]

1813. MAR08374
   chitin-component [cytosol] -> chitin-component [extracellular] Closed in the default model.

1814. MAR08408
   H2O2 [cytosol] <-> H2O2 [extracellular]

1815. MAR08420
   2,6-dimethylheptanoyl-carnitine [cytosol] <-> 2,6-dimethylheptanoyl-carnitine [extracellular]

1816. MAR08520
   1-alkyl-2-lysoglycerol-3-phosphocholine [cytosol] -> 1-alkyl-2-lysoglycerol-3-phosphocholine [extracellular] Closed in the default model.

1817. MAR08536
   tyramine-O-sulfate [cytosol] -> tyramine-O-sulfate [extracellular] Closed in the default model.

1818. MAR08567
   maltodecaose [cytosol] -> maltodecaose [extracellular] Closed in the default model.

1819. MAR08586
   maltose [cytosol] <-> maltose [extracellular]
   Genes: SLC2A3

1820. MAR08593
   androsterone [cytosol] <-> androsterone [extracellular]

1821. MAR08595
   limonene [cytosol] <-> limonene [extracellular]

1822. MAR08597
   (-)-trans-carveol [cytosol] <-> (-)-trans-carveol [extracellular]

1823. MAR08599
   perillyl alcohol [cytosol] -> perillyl alcohol [extracellular] Closed in the default model.

1824. MAR08600
   (+)-alpha-pinene [cytosol] -> (+)-alpha-pinene [extracellular] Closed in the default model.

1825. MAR08602
   alpha-pinene-oxide [cytosol] -> alpha-pinene-oxide [extracellular] Closed in the default model.

1826. MAR08612
   aquacob(III)alamin [extracellular] -> aquacob(III)alamin [cytosol]

1827. MAR08636
   cytosine [cytosol] <-> cytosine [extracellular]
   Genes: SLC29A2

1828. MAR08678
   cortisol [cytosol] <-> cortisol [extracellular]

1829. MAR08679
   corticosterone [cytosol] <-> corticosterone [extracellular]

1830. MAR08686
   3-mercaptolactate-cysteine-disulfide [cytosol] -> 3-mercaptolactate-cysteine-disulfide [extracellular] Closed in the default model.

1831. MAR08696
   beta-carotene [cytosol] <-> beta-carotene [extracellular]

1832. MAR08723
   dopamine-3-O-sulfate [cytosol] -> dopamine-3-O-sulfate [extracellular]

1833. MAR08732
   3 Na+ [extracellular] + selenate [extracellular] -> 3 Na+ [cytosol] + selenate [cytosol]
   Genes: SLC13A1 Closed in the default model.

1834. MAR08760
   D-tagatose [extracellular] -> D-tagatose [cytosol] Closed in the default model.

1835. MAR08797
   phenylacetylglutamine [cytosol] <-> phenylacetylglutamine [extracellular]

1836. MAR08846
   dehydroascorbic acid [cytosol] <-> dehydroascorbic acid [extracellular]
   Genes: SLC2A3 or SLC2A1 or SLC2A4

1837. MAR08849
   3,5,3-triiodothyronine-4-sulfate [cytosol] -> 3,5,3-triiodothyronine-4-sulfate [extracellular] Closed in the default model.

1838. MAR08850
   ATP [cytosol] + H2O [cytosol] + testosterone glucuronide [cytosol] -> ADP [cytosol] + H+ [cytosol] + Pi [cytosol] + testosterone glucuronide [extracellular]
   Genes: ABCC1 Closed in the default model.

1839. MAR08852
   testosterone [cytosol] <-> testosterone [extracellular]

1840. MAR08853
   3 Na+ [extracellular] + thiosulfate [extracellular] -> 3 Na+ [cytosol] + thiosulfate [cytosol]
   Genes: SLC13A1 Closed in the default model.

1841. MAR08854
   thromboxane A2 [cytosol] <-> thromboxane A2 [extracellular]

1842. MAR08861
   H2O [cytosol] + urea [cytosol] -> H2O [extracellular] + urea [extracellular]
   Genes: SLC14A2 or SLC14A1 Closed in the default model.

1843. MAR08863
   12-hydroxydodecanoic acid [cytosol] <-> 12-hydroxydodecanoic acid [extracellular]

1844. MAR08864
   14-hydroxytetradecanoic acid [cytosol] <-> 14-hydroxytetradecanoic acid [extracellular]

1845. MAR08865
   16-hydroxyhexadecanoic acid [cytosol] -> 16-hydroxyhexadecanoic acid [extracellular] Closed in the default model.

1846. MAR08866
   19-hydroxytestosterone [cytosol] <-> 19-hydroxytestosterone [extracellular]

1847. MAR08869
   aflatoxin B1-exo-8,9-epoxide [cytosol] -> aflatoxin B1-exo-8,9-epoxide [extracellular] Closed in the default model.

1848. MAR08870
   estradiol-17beta [cytosol] <-> estradiol-17beta [extracellular]

1849. MAR08873
   IV3NeuAc,III3Fuc-nLc4Cer [cytosol] -> IV3NeuAc,III3Fuc-nLc4Cer [extracellular] Closed in the default model.

1850. MAR08878
   globoside [cytosol] <-> globoside [extracellular]

1851. MAR08881
   GD1beta [cytosol] -> GD1beta [extracellular] Closed in the default model.

1852. MAR08883
   GD1c [cytosol] <-> GD1c [extracellular]

1853. MAR08889
   betaine [extracellular] + 2 Na+ [extracellular] -> betaine [cytosol] + 2 Na+ [cytosol]
   Genes: SLC6A12 Closed in the default model.

1854. MAR08892, EC 3.6.3.10
   ATP [cytosol] + H2O [cytosol] + K+ [extracellular] -> ADP [cytosol] + H+ [cytosol] + K+ [cytosol] + Pi [cytosol]
   Genes: (ATP4A and ATP4B) or (ATP12A and ATP4B) Closed in the default model.

1855. MAR08893
   glycerate [cytosol] -> glycerate [extracellular]

1856. MAR08896
   GP1calpha [cytosol] <-> GP1calpha [extracellular]

1857. MAR08898
   GP1c [cytosol] -> GP1c [extracellular] Closed in the default model.

1858. MAR08899
   GQ1balpha [cytosol] <-> GQ1balpha [extracellular]

1859. MAR08901
   GQ1b [cytosol] <-> GQ1b [extracellular]

1860. MAR08903
   GT1a [cytosol] -> GT1a [extracellular] Closed in the default model.

1861. MAR08905
   4-hydroxy-17beta-estradiol [cytosol] -> 4-hydroxy-17beta-estradiol [extracellular] Closed in the default model.

1862. MAR08907
   4-hydroxyphenylacetate [cytosol] <-> 4-hydroxyphenylacetate [extracellular]

1863. MAR08913
   lactose [Golgi apparatus] -> lactose [cytosol] Closed in the default model.

1864. MAR08763
   lactose [cytosol] -> lactose [lysosome] Closed in the default model.

1865. MAR08925
   Na+ [extracellular] + NH3 [cytosol] -> Na+ [cytosol] + NH3 [extracellular]
   Genes: SLC9A3 or SLC9A1 or SLC9A2 Closed in the default model.

1866. MAR08927
   (1R,2S)-naphthalene 1,2-oxide [cytosol] -> (1R,2S)-naphthalene 1,2-oxide [extracellular] Closed in the default model.

1867. MAR08931
   progesterone [cytosol] <-> progesterone [extracellular]

1868. MAR09173
   XTP [cytosol] -> XTP [extracellular] Closed in the default model.

1869. MAR09175
   itaconate [cytosol] -> itaconate [extracellular] Closed in the default model.

1870. MAR09176
   estriol [cytosol] <-> estriol [extracellular]

1871. MAR09182
   D-arginine [cytosol] <-> D-arginine [extracellular]

1872. MAR09183
   ADP-glucose [cytosol] -> ADP-glucose [extracellular] Closed in the default model.

1873. MAR09184
   ADP-mannose [cytosol] -> ADP-mannose [extracellular] Closed in the default model.

1874. MAR09185
   D-ribulose [cytosol] <-> D-ribulose [extracellular]

1875. MAR09187
   glucose-1,6-bisphosphate [cytosol] <-> glucose-1,6-bisphosphate [extracellular]

1876. MAR09188
   hyodeoxycholate [cytosol] -> hyodeoxycholate [extracellular] Closed in the default model.

1877. MAR09189
   glycodeoxycholate [cytosol] -> glycodeoxycholate [extracellular] Closed in the default model.

1878. MAR09192
   adrenaline [cytosol] -> adrenaline [extracellular]
   Genes: SLC22A2 or SLC29A4 or SLC22A1 Closed in the default model.

1879. MAR09193
   agmatine [cytosol] <-> agmatine [extracellular]
   Genes: SLC22A2

1880. MAR09608
   lipoic acid [extracellular] + 2 Na+ [extracellular] -> lipoic acid [cytosol] + 2 Na+ [cytosol]
   Genes: SLC5A6 Closed in the default model.

1881. MAR09610
   Na+ [extracellular] + succinate [extracellular] -> Na+ [cytosol] + succinate [cytosol]
   Genes: SLC13A2 Closed in the default model.

1882. MAR09636
   L-iduronic acid [cytosol] -> L-iduronic acid [extracellular]

1883. MAR09638
   4-aminobutanal [cytosol] <-> 4-aminobutanal [extracellular]

1884. MAR09639
   alloxan [cytosol] -> alloxan [extracellular] Closed in the default model.

1885. MAR09641
   sphingosine [cytosol] <-> sphingosine [extracellular]

1886. MAR09642
   ADP-ribose-2-phosphate [cytosol] -> ADP-ribose-2-phosphate [extracellular] Closed in the default model.

1887. MAR09643
   G00040 [cytosol] -> G00040 [extracellular] Closed in the default model.

1888. MAR09644
   G00079 [cytosol] -> G00079 [extracellular] Closed in the default model.

1889. MAR09645
   G00082 [cytosol] -> G00082 [extracellular] Closed in the default model.

1890. MAR09647
   V3(NeuAc)2-Gb5Cer [cytosol] -> V3(NeuAc)2-Gb5Cer [extracellular] Closed in the default model.

1891. MAR09651
   G00086 [cytosol] -> G00086 [extracellular] Closed in the default model.

1892. MAR09652
   homovanillate [cytosol] -> homovanillate [extracellular] Closed in the default model.

1893. MAR09656
   4-hydroxyretinoic acid [cytosol] -> 4-hydroxyretinoic acid [extracellular] Closed in the default model.

1894. MAR09657
   3-deoxy-D-glycero-D-galacto-2-nonulosonic acid [cytosol] -> 3-deoxy-D-glycero-D-galacto-2-nonulosonic acid [extracellular] Closed in the default model.

1895. MAR09659
   eumelanin [cytosol] -> eumelanin [extracellular] Closed in the default model.

1896. MAR09720
   dolichol [cytosol] -> dolichol [extracellular]

1897. MAR09728
   glycogen [cytosol] <-> glycogen [extracellular]

1898. MAR04312
   D-glucitol [cytosol] <-> D-glucitol [extracellular]
   Genes: ARCN1 or COPE or COPA or COPB1 or COPG2 or COPG1 or COPB2

1899. MAR08430
   creatine-phosphate [mitochondria] -> creatine-phosphate [cytosol] Closed in the default model.

1900. Transport of Creatine Phosphate, Extracellular (Assumed Diffusion) (MAR09927)
   creatine-phosphate [cytosol] <-> creatine-phosphate [extracellular]

1901. MAR08070
   (S)-3-sulfolactate [mitochondria] -> (S)-3-sulfolactate [cytosol]

1902. MAR08071
   (S)-3-sulfolactate [cytosol] -> (S)-3-sulfolactate [extracellular] Closed in the default model.

1903. MAR09015
   SAM [cytosol] -> SAM [mitochondria]
   Genes: SLC25A26
   Evidence: PMID 14674884

1904. MAR09019
   CDP [cytosol] -> CDP [mitochondria]

1905. MAR00166
   pentanoyl-CoA [cytosol] <-> pentanoyl-CoA [mitochondria]

1906. MAR00172
   heptanoyl-CoA [cytosol] -> heptanoyl-CoA [mitochondria] Closed in the default model.

1907. MAR00175
   octanoyl-CoA [cytosol] <-> octanoyl-CoA [mitochondria]

1908. MAR00178
   nonanoyl-CoA [cytosol] -> nonanoyl-CoA [mitochondria] Closed in the default model.

1909. MAR00182
   decanoyl-CoA [cytosol] <-> decanoyl-CoA [mitochondria]

1910. MAR00185
   undecanoyl-CoA [cytosol] -> undecanoyl-CoA [mitochondria] Closed in the default model.

1911. MAR00578
   acyl-CoA pool [cytosol] -> acyl-CoA pool [mitochondria]
   Evidence: PMID 1550861

1912. MAR00587
   CL pool [cytosol] -> CL pool [mitochondria] Closed in the default model.

1913. MAR00962
   5(S)-HPETE [cytosol] <-> 5(S)-HPETE [mitochondria]

1914. MAR01145
   5-oxo-6-trans-LTB4 [cytosol] <-> 5-oxo-6-trans-LTB4 [mitochondria]

1915. MAR01173
   3-oxo-10(R)-hydroxy-octadeca-(6E,8E,12Z)-trienoate [cytosol] <-> 3-oxo-10(R)-hydroxy-octadeca-(6E,8E,12Z)-trienoate [mitochondria]

1916. MAR01187
   5-oxo-(6E)-12-epi-LTB4 [cytosol] <-> 5-oxo-(6E)-12-epi-LTB4 [mitochondria]

1917. MAR01215
   3-oxo-10(S)-hydroxy-octadeca-(6E,8E,12Z)-trienoate [cytosol] <-> 3-oxo-10(S)-hydroxy-octadeca-(6E,8E,12Z)-trienoate [mitochondria]

1918. MAR01243
   20-COOH-10,11-dihydro-LTB4 [cytosol] -> 20-COOH-10,11-dihydro-LTB4 [mitochondria] Closed in the default model.

1919. MAR01267
   10,11-dihydro-LTB4-CoA [cytosol] -> 10,11-dihydro-LTB4-CoA [mitochondria] Closed in the default model.

1920. MAR01284
   10,11-dihydro-12-epi-LTB4 [cytosol] <-> 10,11-dihydro-12-epi-LTB4 [mitochondria]

1921. MAR01572
   HMG-CoA [cytosol] <-> HMG-CoA [mitochondria]

1922. MAR01602
   5beta-cholestan-3alpha,7alpha,12alpha-triol [cytosol] -> 5beta-cholestan-3alpha,7alpha,12alpha-triol [mitochondria]
   Evidence: PMID 12543708 Closed in the default model.

1923. MAR01925
   cholesterol-STAR [cytosol] -> cholesterol-STAR [mitochondria] Closed in the default model.

1924. MAR01930
   isocaproic-aldehyde [mitochondria] -> isocaproic-aldehyde [cytosol]

1925. MAR08100
   isocaproic-aldehyde [cytosol] <-> isocaproic-aldehyde [extracellular]

1926. MAR01936
   pregnenolone [cytosol] <-> pregnenolone [mitochondria]

1927. MAR01994
   11-deoxycortisol [cytosol] -> 11-deoxycortisol [mitochondria]
   Evidence: PMID 15583024 Closed in the default model.

1928. MAR01997
   cortisol [cytosol] <-> cortisol [mitochondria]

1929. MAR02008
   11-deoxycorticosterone [cytosol] -> 11-deoxycorticosterone [mitochondria]
   Evidence: PMID 15583024

1930. MAR02012
   aldosterone [mitochondria] -> aldosterone [cytosol]

1931. MAR02013
   aldosterone [cytosol] <-> aldosterone [extracellular]

1932. MAR02065
   estrone-2,3-quinone [cytosol] -> estrone-2,3-quinone [mitochondria] Closed in the default model.

1933. MAR02080
   estrone-3,4-quinone [cytosol] -> estrone-3,4-quinone [mitochondria] Closed in the default model.

1934. MAR02094
   17beta-estradiol-3,4-quinone [cytosol] + H+ [inner mitochondria] -> 17beta-estradiol-3,4-quinone [mitochondria] + H+ [mitochondria] Closed in the default model.

1935. MAR02105
   17beta-estradiol-2,3-quinone [cytosol] -> 17beta-estradiol-2,3-quinone [mitochondria] Closed in the default model.

1936. MAR03762
   2-methyl-3-oxopropanoate [cytosol] -> 2-methyl-3-oxopropanoate [mitochondria] Closed in the default model.

1937. MAR03789
   methylmalonate [cytosol] <-> methylmalonate [mitochondria]

1938. MAR03818
   L-glutamate 5-semialdehyde [cytosol] -> L-glutamate 5-semialdehyde [mitochondria] Closed in the default model.

1939. MAR03946
   H2O2 [cytosol] -> H2O2 [mitochondria] Closed in the default model.

1940. MAR03954
   aminoacetone [mitochondria] -> aminoacetone [cytosol]

1941. Assumed Passive Diffusion into Extracellular Space (MAR11955)
   aminoacetone [extracellular] <-> aminoacetone [cytosol]

1942. MAR04205
   thiamin-PP [cytosol] + H+ [inner mitochondria] -> H+ [mitochondria] + thiamin-PP [mitochondria] Closed in the default model.

1943. MAR04266
   nicotinamide D-ribonucleotide [cytosol] -> nicotinamide D-ribonucleotide [mitochondria] Closed in the default model.

1944. MAR04684
   phenylacetaldehyde [cytosol] + H+ [inner mitochondria] -> H+ [mitochondria] + phenylacetaldehyde [mitochondria] Closed in the default model.

1945. MAR04720
   pantetheine [cytosol] <-> pantetheine [mitochondria]

1946. MAR04729
   N-pantothenoylcysteine [cytosol] -> N-pantothenoylcysteine [mitochondria] Closed in the default model.

1947. MAR04738
   2-aminoadipate 6-semialdehyde [cytosol] + L-2-aminoadipate [mitochondria] -> 2-aminoadipate 6-semialdehyde [mitochondria] + L-2-aminoadipate [cytosol] Closed in the default model.

1948. MAR04754
   protoporphyrinogen IX [cytosol] -> protoporphyrinogen IX [mitochondria]
   Genes: ABCB6 Closed in the default model.

1949. MAR04756
   protoporphyrin [cytosol] <-> protoporphyrin [mitochondria]
   Genes: ABCB6

1950. MAR04760
   heme [cytosol] <-> heme [mitochondria]
   Genes: ABCB6
   Evidence: PMID 17785948

1951. MAR04843
   GDP [cytosol] + GTP [mitochondria] <-> GDP [mitochondria] + GTP [cytosol]
   Genes: ALDH3A1 or ALDH3B2 or ALDH1A3
   Evidence: PMID 11078702

1952. MAR04850
   dUMP [mitochondria] -> dUMP [cytosol]
   Evidence: PMID 12657464, 14519855, 16194150 Closed in the default model.

1953. MAR07859
   dUMP [cytosol] <-> dUMP [nucleus]

1954. MAR04870
   malonate [cytosol] + Pi [mitochondria] -> malonate [mitochondria] + Pi [cytosol]
   Genes: SLC25A10
   Evidence: PMID 14598172, 10585886, 4424886, 4441366, 5099217, 8329439 Closed in the default model.

1955. MAR04871
   malonate [cytosol] + sulfate [mitochondria] -> malonate [mitochondria] + sulfate [cytosol]
   Genes: SLC25A10
   Evidence: PMID 14598172, 10585886, 4424886, 4441366, 5099217, 8329439 Closed in the default model.

1956. MAR04872
   malonate [cytosol] + sulfite [mitochondria] -> malonate [mitochondria] + sulfite [cytosol]
   Genes: SLC25A10
   Evidence: PMID 14598172, 10585886, 4424886, 4441366, 5099217, 8329439 Closed in the default model.

1957. MAR04874
   NH3 [cytosol] -> NH3 [mitochondria]
   Evidence: PMID 3888072 Closed in the default model.

1958. MAR04888
   H2O [cytosol] -> H2O [mitochondria]
   Genes: AQP8
   Evidence: PMID 3888072, 4684694 Closed in the default model.

1959. MAR04898
   O2 [cytosol] <-> O2 [mitochondria]

1960. MAR04905
   ATP [cytosol] + Pi [mitochondria] -> ATP [mitochondria] + Pi [cytosol]
   Evidence: PMID 8132483 Closed in the default model.

1961. MAR04914
   CoA [cytosol] <-> CoA [mitochondria]
   Genes: SLC25A16 or SLC25A42
   Evidence: PMID 14598172, 19429682

1962. MAR04922
   CO2 [cytosol] <-> CO2 [mitochondria]
   Evidence: PMID 3888072, 911815

1963. MAR04951
   urea [cytosol] <-> urea [mitochondria]
   Genes: AQP9
   Evidence: PMID 10505683, 10747366, 11546670, 12571750, 12856182, 8514890, 9124577

1964. MAR04979
   thymine [cytosol] -> thymine [mitochondria]
   Evidence: PMID 12838422, 168203, 3728675, 8438778, 12006583, 14747464, 16595656, 17187757, 17279066, 6778226, 7479738, 7419607, 1260500

1965. MAR04998
   dGMP [mitochondria] -> dGMP [cytosol] Closed in the default model.

1966. MAR05014
   dihydrothymine [mitochondria] -> dihydrothymine [cytosol]
   Evidence: PMID 1260500

1967. Transport of 5, 6-Dihydrothymine, Sodium Symport (MAR09981), EC 3.1.1.4
   dihydrothymine [cytosol] + Na+ [cytosol] <-> Na+ [extracellular] + dihydrothymine [extracellular]

1968. Transport of 5, 6-Dihydrothymine, Diffusion (MAR09982), EC 3.1.1.4
   dihydrothymine [cytosol] -> dihydrothymine [extracellular] Closed in the default model.

1969. MAR05022
   NH4+ [cytosol] -> NH4+ [mitochondria]
   Genes: RHAG or RHBG or RHCG Closed in the default model.

1970. MAR05036
   guanosine [mitochondria] -> guanosine [cytosol]
   Genes: SLC29A1
   Evidence: PMID 12838422, 12006583, 14747464, 16595656, 17187757, 17279066, 7479738

1971. MAR05037
   guanosine [cytosol] <-> guanosine [extracellular]
   Genes: SLC29A1 or SLC29A2
   Evidence: PMID 12838422, 12006583, 14747464, 16595656, 17187757, 17279066, 7479738

1972. MAR05129
   guanosine [extracellular] + Na+ [extracellular] -> guanosine [cytosol] + Na+ [cytosol]
   Genes: SLC28A2 or SLC28A3
   Evidence: PMID 12856181, 10772724 Closed in the default model.

1973. MAR07729
   guanosine [cytosol] -> guanosine [lysosome]
   Genes: SLC29A3 Closed in the default model.

1974. MAR06360
   guanosine [extracellular] + 2 Na+ [extracellular] -> guanosine [cytosol] + 2 Na+ [cytosol]
   Genes: SLC28A3
   Evidence: PMID 12856181 Closed in the default model.

1975. Guanosine Transport in via Proton Symport Reversible (MAR09889)
   guanosine [extracellular] + H+ [extracellular] -> guanosine [cytosol] + H+ [cytosol]
   Genes: SLC28A3 Closed in the default model.

1976. MAR05043
   Pi [cytosol] + H+ [inner mitochondria] -> H+ [mitochondria] + Pi [mitochondria]
   Genes: SLC25A3
   Evidence: PMID 14598172, 18406340, 2670944, 8132483

1977. MAR05222
   mitoApo-[ACP] [cytosol] -> mitoApo-[ACP] [mitochondria] Closed in the default model.

1978. MAR05225
   STAR [mitochondria] -> STAR [cytosol] Closed in the default model.

1979. MAR05224
   STAR [cytosol] -> STAR [lysosome] Closed in the default model.

1980. MAR05304
   dTMP [cytosol] <-> dTMP [mitochondria]
   Evidence: PMID 17124168

1981. MAR05361
   propanoyl-CoA [cytosol] -> propanoyl-CoA [mitochondria] Closed in the default model.

1982. MAR06328
   ADP [cytosol] + ATP [mitochondria] -> ADP [mitochondria] + ATP [cytosol]
   Genes: SLC25A5 or SLC25A4 or SLC25A6
   Evidence: PMID 1459, 18406340, 8132483, 14598172 Closed in the default model.

1983. MAR06338
   ATP [mitochondria] + dATP [cytosol] -> ATP [cytosol] + dATP [mitochondria]
   Genes: SLC25A19
   Evidence: PMID 14598172 Closed in the default model.

1984. MAR06339
   ATP [mitochondria] + dGTP [cytosol] -> ATP [cytosol] + dGTP [mitochondria]
   Genes: SLC25A19
   Evidence: PMID 14598172 Closed in the default model.

1985. MAR06340
   ATP [mitochondria] + dUTP [cytosol] -> ATP [cytosol] + dUTP [mitochondria]
   Genes: SLC25A19
   Evidence: PMID 14598172 Closed in the default model.

1986. MAR06341
   ADP [mitochondria] + dATP [cytosol] -> ADP [cytosol] + dATP [mitochondria]
   Genes: SLC25A19
   Evidence: PMID 14598172 Closed in the default model.

1987. MAR06342
   ADP [mitochondria] + dGTP [cytosol] -> ADP [cytosol] + dGTP [mitochondria]
   Genes: SLC25A19
   Evidence: PMID 14598172 Closed in the default model.

1988. MAR06343
   ADP [mitochondria] + dUTP [cytosol] -> ADP [cytosol] + dUTP [mitochondria]
   Genes: SLC25A19
   Evidence: PMID 14598172 Closed in the default model.

1989. MAR06438
   3-carboxy-alpha-chromanol [cytosol] <-> 3-carboxy-alpha-chromanol [mitochondria]

1990. MAR06454
   gamma-carboxyethyl-hydroxychroman [mitochondria] -> gamma-carboxyethyl-hydroxychroman [cytosol]

1991. MAR06469
   13-carboxy-gamma-tocopherol [cytosol] -> 13-carboxy-gamma-tocopherol [mitochondria]

1992. MAR06513
   FAD [mitochondria] + FADH2 [cytosol] -> FAD [cytosol] + FADH2 [mitochondria] Closed in the default model.

1993. MAR06517
   hydrogen-cyanide [cytosol] -> hydrogen-cyanide [mitochondria] Closed in the default model.

1994. MAR06890
   4-hydroxybenzoate [cytosol] <-> 4-hydroxybenzoate [mitochondria]

1995. MAR06902
   all-trans-decaprenyl-diphosphate [cytosol] <-> all-trans-decaprenyl-diphosphate [mitochondria]

1996. MAR07638
   H+ [cytosol] -> H+ [mitochondria]
   Genes: SLC25A14 or UCP1 or SLC25A27 or UCP3 or UCP2 Closed in the default model.

1997. MAR07708
   glyoxalate [cytosol] <-> glyoxalate [mitochondria]

1998. MAR07757
   succinyl-CoA [cytosol] + H+ [inner mitochondria] -> H+ [mitochondria] + succinyl-CoA [mitochondria]
   Genes: DBI

1999. MAR07769
   SAH [cytosol] + SAM [mitochondria] <-> SAH [mitochondria] + SAM [cytosol]
   Genes: SLC25A26
   Evidence: PMID 14674884

2000. MAR07833
   ATP [mitochondria] + dTTP [cytosol] -> ATP [cytosol] + dTTP [mitochondria]
   Genes: SLC25A19 Closed in the default model.

2001. MAR07834
   ADP [mitochondria] + dTTP [cytosol] -> ADP [cytosol] + dTTP [mitochondria]
   Genes: SLC25A19 Closed in the default model.

2002. MAR07845
   ADP [mitochondria] + dCTP [cytosol] -> ADP [cytosol] + dCTP [mitochondria]
   Genes: SLC25A19 Closed in the default model.

2003. MAR07846
   ATP [mitochondria] + dCTP [cytosol] -> ATP [cytosol] + dCTP [mitochondria]
   Genes: SLC25A19 Closed in the default model.

2004. MAR07914
   10-formyl-THF-glu(5) [mitochondria] -> 10-formyl-THF-glu(5) [cytosol] Closed in the default model.

2005. MAR07915
   10-formyl-THF-glu(5) [cytosol] -> 10-formyl-THF-glu(5) [lysosome] Closed in the default model.

2006. MAR07917
   10-formyl-THF-glu(6) [mitochondria] -> 10-formyl-THF-glu(6) [cytosol] Closed in the default model.

2007. MAR07918
   10-formyl-THF-glu(6) [cytosol] -> 10-formyl-THF-glu(6) [lysosome] Closed in the default model.

2008. MAR07923
   10-formyl-THF-glu(7) [mitochondria] -> 10-formyl-THF-glu(7) [cytosol]

2009. MAR07924
   10-formyl-THF-glu(7) [cytosol] -> 10-formyl-THF-glu(7) [lysosome]

2010. MAR07995
   vitamin D2 [cytosol] <-> vitamin D2 [mitochondria]

2011. MAR07998
   25-hydroxyvitamin D2 [cytosol] <-> 25-hydroxyvitamin D2 [mitochondria]

2012. MAR08000
   (24R)-24,25-dihydroxycalciol [mitochondria] -> (24R)-24,25-dihydroxycalciol [cytosol] Closed in the default model.

2013. MAR08007
   (24R)-24,25-dihydroxycalciol [cytosol] -> (24R)-24,25-dihydroxycalciol [extracellular] Closed in the default model.

2014. MAR08001
   24R,25-dihyoxyvitamin D2 [mitochondria] -> 24R,25-dihyoxyvitamin D2 [cytosol]

2015. MAR08002
   24R,25-dihyoxyvitamin D2 [cytosol] -> 24R,25-dihyoxyvitamin D2 [extracellular]

2016. MAR08009
   calcidiol [cytosol] <-> calcidiol [mitochondria]

2017. MAR08089
   L-3-amino-isobutanoate [mitochondria] -> L-3-amino-isobutanoate [cytosol]
   Genes: ABAT

2018. MAR08090
   L-3-amino-isobutanoate [cytosol] -> L-3-amino-isobutanoate [extracellular] Closed in the default model.

2019. 3-Amino-Isobutyrate Transport, Sodium Symport (MAR11571)
   L-3-amino-isobutanoate [extracellular] + 2 Na+ [extracellular] <-> L-3-amino-isobutanoate [cytosol] + 2 Na+ [cytosol]
   Evidence: PMID 21501141, 15058382, 18195088

2020. 3-Amino-Isobutyrate Transport, Proton Symport (MAR11646)
   H+ [extracellular] + L-3-amino-isobutanoate [extracellular] -> H+ [cytosol] + L-3-amino-isobutanoate [cytosol]
   Evidence: PMID 21501141, 15058382, 18195088 Closed in the default model.

2021. MAR08120
   pentaglutamyl-folate(THF) [mitochondria] -> pentaglutamyl-folate(THF) [cytosol] Closed in the default model.

2022. MAR08119
   pentaglutamyl-folate(THF) [cytosol] -> pentaglutamyl-folate(THF) [lysosome] Closed in the default model.

2023. MAR08122
   hexaglutamyl-folate(DHF) [mitochondria] -> hexaglutamyl-folate(DHF) [cytosol] Closed in the default model.

2024. MAR08121
   hexaglutamyl-folate(DHF) [cytosol] -> hexaglutamyl-folate(DHF) [lysosome] Closed in the default model.

2025. MAR08124
   hexaglutamyl-folate(THF) [mitochondria] -> hexaglutamyl-folate(THF) [cytosol] Closed in the default model.

2026. MAR08123
   hexaglutamyl-folate(THF) [cytosol] -> hexaglutamyl-folate(THF) [lysosome] Closed in the default model.

2027. MAR08126
   heptaglutamyl-folate(DHF) [mitochondria] -> heptaglutamyl-folate(DHF) [cytosol]

2028. MAR08125
   heptaglutamyl-folate(DHF) [cytosol] -> heptaglutamyl-folate(DHF) [lysosome]

2029. MAR08128
   heptaglutamyl-folate(THF) [mitochondria] -> heptaglutamyl-folate(THF) [cytosol]

2030. MAR08127
   heptaglutamyl-folate(THF) [cytosol] -> heptaglutamyl-folate(THF) [lysosome]

2031. MAR08356
   acetaldehyde [cytosol] -> acetaldehyde [mitochondria] Closed in the default model.

2032. MAR08411
   O2- [cytosol] <-> O2- [mitochondria]

2033. MAR08505
   lactaldehyde [cytosol] -> lactaldehyde [mitochondria] Closed in the default model.

2034. MAR08510
   (R)-S-lactoylglutathione [cytosol] <-> (R)-S-lactoylglutathione [mitochondria]

2035. MAR08562
   indole-3-acetaldehyde [cytosol] -> indole-3-acetaldehyde [mitochondria] Closed in the default model.

2036. MAR08614
   cob(II)alamin [cytosol] -> cob(II)alamin [mitochondria]
   Genes: MMAA

2037. MAR08627
   N-acetyl-L-aspartate [mitochondria] -> N-acetyl-L-aspartate [cytosol] Closed in the default model.

2038. Transport of N-Acetyl-L-Aspartate (MAR10390)
   3 Na+ [cytosol] + N-acetyl-L-aspartate [cytosol] -> 3 Na+ [extracellular] + N-acetyl-L-aspartate [extracellular]
   Evidence: PMID 15836629 Closed in the default model.

2039. MAR08680
   corticosterone [cytosol] -> corticosterone [mitochondria] Closed in the default model.

2040. MAR08776
   hydroxypyruvate [cytosol] -> hydroxypyruvate [mitochondria] Closed in the default model.

2041. MAR08848
   thiocyanate [mitochondria] -> thiocyanate [cytosol] Closed in the default model.

2042. MAR06514
   thiocyanate [cytosol] <-> thiocyanate [extracellular]

2043. MAR09174
   itaconate [cytosol] -> itaconate [mitochondria] Closed in the default model.

2044. MAR09194
   agmatine [cytosol] <-> agmatine [mitochondria]

2045. MAR09675
   glycolate [mitochondria] <-> glycolate [cytosol]

2046. MAR07705
   glycolate [cytosol] -> glycolate [peroxisome] Closed in the default model.

2047. Diffusion of Glycolate (MAR10360)
   glycolate [cytosol] <-> glycolate [extracellular]

2048. MAR09676
   indoleacetate [mitochondria] -> indoleacetate [cytosol] Closed in the default model.

2049. Transport of Indole-3-Acetate (MAR10378)
   indoleacetate [cytosol] <-> indoleacetate [extracellular]

2050. MAR09677
   L-1-pyrroline-3-hydroxy-5-carboxylate [mitochondria] -> L-1-pyrroline-3-hydroxy-5-carboxylate [cytosol] Closed in the default model.

2051. MAR01135
   20-COOH-LTB4 [cytosol] <-> 20-COOH-LTB4 [peroxisome]

2052. MAR01144
   5-oxo-6-trans-LTB4 [cytosol] <-> 5-oxo-6-trans-LTB4 [peroxisome]

2053. MAR01172
   3-oxo-10(R)-hydroxy-octadeca-(6E,8E,12Z)-trienoate [cytosol] <-> 3-oxo-10(R)-hydroxy-octadeca-(6E,8E,12Z)-trienoate [peroxisome]

2054. MAR01188
   5-oxo-(6E)-12-epi-LTB4 [cytosol] <-> 5-oxo-(6E)-12-epi-LTB4 [peroxisome]

2055. MAR01214
   3-oxo-10(S)-hydroxy-octadeca-(6E,8E,12Z)-trienoate [cytosol] <-> 3-oxo-10(S)-hydroxy-octadeca-(6E,8E,12Z)-trienoate [peroxisome]

2056. MAR01242
   20-COOH-10,11-dihydro-LTB4 [cytosol] -> 20-COOH-10,11-dihydro-LTB4 [peroxisome] Closed in the default model.

2057. MAR01268
   10,11-dihydro-LTB4-CoA [cytosol] -> 10,11-dihydro-LTB4-CoA [peroxisome]

2058. MAR01283
   10,11-dihydro-12-epi-LTB4 [cytosol] <-> 10,11-dihydro-12-epi-LTB4 [peroxisome]

2059. MAR01443
   (R)-mevalonate [cytosol] <-> (R)-mevalonate [peroxisome]
   Genes: SLC16A1
   Evidence: PMID 17180682

2060. MAR02067
   estrone-2,3-quinone [cytosol] -> estrone-2,3-quinone [peroxisome] Closed in the default model.

2061. MAR02082
   estrone-3,4-quinone [cytosol] -> estrone-3,4-quinone [peroxisome] Closed in the default model.

2062. MAR02093
   17beta-estradiol-3,4-quinone [cytosol] -> 17beta-estradiol-3,4-quinone [peroxisome] Closed in the default model.

2063. MAR02104
   17beta-estradiol-2,3-quinone [cytosol] -> 17beta-estradiol-2,3-quinone [peroxisome] Closed in the default model.

2064. MAR02407
   (6Z,9Z,12Z,15Z,18Z)-tetracosapentaenoyl-CoA [cytosol] <-> (6Z,9Z,12Z,15Z,18Z)-tetracosapentaenoyl-CoA [peroxisome]
   Genes: ABCD1

2065. MAR02509
   (6Z,9Z,12Z,15Z,18Z,21Z)-tetracosahexaenoyl-CoA [cytosol] <-> (6Z,9Z,12Z,15Z,18Z,21Z)-tetracosahexaenoyl-CoA [peroxisome]
   Genes: ABCD1

2066. MAR02547
   5-oxo-EPE [cytosol] <-> 5-oxo-EPE [peroxisome]

2067. MAR03008
   ATP [cytosol] + H2O [cytosol] + propanoyl-CoA [cytosol] -> ADP [cytosol] + H+ [cytosol] + Pi [cytosol] + propanoyl-CoA [peroxisome]
   Genes: IDH3G or PDZD4 or ABCD1 or SLC6A8 or PNCK or DUSP9 or SSR4 or SRPK3 or BCAP31 or PLXNB3 or L1CAM
   Evidence: PMID 18619829 Closed in the default model.

2068. MAR05362
   propanoyl-CoA [cytosol] <-> propanoyl-CoA [peroxisome]

2069. MAR03017
   (13Z)-eicosenoyl-CoA [cytosol] + ATP [cytosol] + H2O [cytosol] -> (13Z)-eicosenoyl-CoA [peroxisome] + ADP [cytosol] + H+ [cytosol] + Pi [cytosol]
   Genes: IDH3G or PDZD4 or ABCD1 or SLC6A8 or PNCK or DUSP9 or SSR4 or SRPK3 or BCAP31 or PLXNB3 or L1CAM
   Evidence: PMID 18619829

2070. MAR03018
   tricosanoyl-CoA [cytosol] -> tricosanoyl-CoA [peroxisome]
   Genes: ABCD1 Closed in the default model.

2071. MAR03020
   (15Z)-tetracosenoyl-CoA [cytosol] -> (15Z)-tetracosenoyl-CoA [peroxisome]
   Genes: ABCD1

2072. MAR03021
   12,15,18,21-tetracosatetraenoyl-CoA [cytosol] -> 12,15,18,21-tetracosatetraenoyl-CoA [peroxisome]
   Genes: ABCD1 Closed in the default model.

2073. MAR03022
   hexacosanoyl-CoA [cytosol] <-> hexacosanoyl-CoA [peroxisome]
   Genes: ABCD1
   Evidence: PMID 18757502

2074. MAR03023
   hexacosenoyl-CoA [cytosol] -> hexacosenoyl-CoA [peroxisome]
   Genes: ABCD1

2075. MAR03024
   (9Z,12Z,15Z,18Z,21Z)-tetracosapentaenoyl-CoA [cytosol] <-> (9Z,12Z,15Z,18Z,21Z)-tetracosapentaenoyl-CoA [peroxisome]
   Genes: ABCD1

2076. MAR03025
   (9Z,12Z,15Z,18Z)-tetracosatetraenoyl-CoA [cytosol] <-> (9Z,12Z,15Z,18Z)-tetracosatetraenoyl-CoA [peroxisome]
   Genes: ABCD1

2077. MAR03473
   AMP [peroxisome] + ATP [cytosol] -> AMP [cytosol] + ATP [peroxisome]
   Genes: SLC25A17
   Evidence: PMID 16756494, 9874197, 12445829, 14598172, 18406340, 9759482